histamine degradation in an organism or community that the file does not name
Subsystem of Bacteria_sp_5 (MetabioinfomicsLab/Sanguineti_2025_code), a genome-scale metabolic model of an organism or community that the file does not name. It holds 4 reactions and 1 gene.

reaction | equation | compartment | EC | gene rule | PMID
rxn00196_c0: 2,5-dioxopentanoate:NADP+ 5-oxidoreductase | H2O + NADP + 2,5-Dioxopentanoate <=> 2 H+ + NADPH + 2-Oxoglutarate | cytosol | 1.2.1.26 | mca_mca_bin_89263_contig_118634_1313_3 | -
rxn00653_c0: 3-aminopropanal:NAD+ oxidoreductase | 2 H+ + NADH + beta-Alanine <=> H2O + NAD + 3-Aminopropanal | cytosol | 1.2.1.19, 1.5.1.35 | mca_mca_bin_89263_contig_118634_1313_3 | -
rxn01851_c0: 4-aminobutanal:NAD+ 1-oxidoreductase | H2O + NAD + 4-Aminobutanal => 2 H+ + NADH + GABA | cytosol | 1.2.1.19, 1.5.1.35 | mca_mca_bin_89263_contig_118634_1313_3 | -
rxn02350_c0: 4-Trimethylammoniobutanal:NAD+ 1-oxidoreductase | H2O + NAD + 4-Trimethylammoniobutanal <=> 2 H+ + NADH + gamma-butyrobetaine | cytosol | 1.2.1.47 | mca_mca_bin_89263_contig_118634_1313_3 | -